# Cardiolipin Biosynthesis CL(16:1(9Z)/18:1(11Z)/22:5(7Z,10Z,13Z,16Z,19Z)/22:5(7Z,10Z,13Z,16Z,19Z)) (SMP0027681, PW028558)

Organism: Homo sapiens
Category: Metabolic

## Summary
Cardiolipin (CL) is an important component of the inner mitochondrial membrane where it constitutes about 20% of the total lipid composition. It is essential for the optimal function of numerous enzymes that are involved in mitochondrial energy metabolism. (Wikipedia) Cardiolipin biosynthesis occurs mainly in the mitochondria, but there also exists an alternative synthesis route for CDP-diacylglycerol that takes place in the endoplasmic reticulum. This second route may supplement this pathway. All membrane-localized enzymes are coloured dark green in the image. First, dihydroxyacetone phosphate (or glycerone phosphate) from glycolysis is used by the cytosolic enzyme glycerol-3-phosphate dehydrogenase [NAD(+)] to synthesize sn-glycerol 3-phosphate. Second, the mitochondrial outer membrane enzyme glycerol-3-phosphate acyltransferase esterifies an acyl-group to the sn-1 position of sn-glycerol 3-phosphate to form 1-acyl-sn-glycerol 3-phosphate (lysophosphatidic acid or LPA). Third, the enzyme 1-acyl-sn-glycerol-3-phosphate acyltransferase converts LPA into phosphatidic acid (PA or 1,2-diacyl-sn-glycerol 3-phosphate) by esterifying an acyl-group to the sn-2 position of the glycerol backbone. PA is then transferred to the inner mitochondrial membrane to continue cardiolipin synthesis. Fourth, magnesium-dependent phosphatidate cytidylyltransferase catalyzes the conversion of PA into CDP-diacylglycerol. Fifth, CDP-diacylglycerol--glycerol-3-phosphate 3-phosphatidyltransferase synthesizes phosphatidylglycerophosphate (PGP). Sixth, phosphatidylglycerophosphatase and protein-tyrosine phosphatase dephosphorylates PGP to form phosphatidylglycerol (PG). Last, cardiolipin synthase catalyzes the synthesis of cardiolipin by transferring a phosphatidyl group from a second CDP-diacylglycerol to PG. It requires a divalent metal cation cofactor.

## Proteins
Phosphatidate cytidylyltransferase 2 (CDS2, O95674); Cardiolipin synthase (CRLS1, Q9UJA2); CDP-diacylglycerol--glycerol-3-phosphate 3-phosphatidyltransferase, mitochondrial (PGS1, Q32NB8); Glycerol-3-phosphate acyltransferase 1, mitochondrial (GPAM, Q9HCL2); Glycerol-3-phosphate dehydrogenase [NAD(+)], cytoplasmic (GPD1, P21695); Phosphatidylglycerophosphatase and protein-tyrosine phosphatase 1 (PTPMT1, Q8WUK0); 1-acyl-sn-glycerol-3-phosphate acyltransferase epsilon (AGPAT5, Q9NUQ2)

## Metabolites
CDP-DG(16:1(9Z)/18:1(11Z)); CDP-DG(22:5(7Z,10Z,13Z,16Z,19Z)/22:5(7Z,10Z,13Z,16Z,19Z)); CL(16:1(9Z)/18:1(11Z)/22:5(7Z,10Z,13Z,16Z,19Z)/22:5(7Z,10Z,13Z,16Z,19Z)); Coenzyme A; Cytidine monophosphate; Cytidine triphosphate; Dihydroxyacetone phosphate; Glycerol 3-phosphate; Hydrogen Ion; LPA(16:1(9Z)/0:0); NAD; NADH; PA(16:1(9Z)/18:1(11Z)); PG(16:1(9Z)/18:1(11Z)); PGP(16:1(9Z)/18:1(11Z)); Palmitoleyl-CoA; Phosphate; Pyrophosphate; Water; cis-Vaccenoyl-CoA

## Reactions
1. NADH + Dihydroxyacetone phosphate + Hydrogen Ion => NAD + Glycerol 3-phosphate; catalyst: Glycerol-3-phosphate dehydrogenase [NAD(+)], cytoplasmic (GPD1)
2. Palmitoleyl-CoA + Glycerol 3-phosphate => Coenzyme A + LPA(16:1(9Z)/0:0); catalyst: Glycerol-3-phosphate acyltransferase 1, mitochondrial (GPAM)
3. LPA(16:1(9Z)/0:0) + cis-Vaccenoyl-CoA => Coenzyme A + PA(16:1(9Z)/18:1(11Z)); catalyst: 1-acyl-sn-glycerol-3-phosphate acyltransferase epsilon (AGPAT5)
4. PA(16:1(9Z)/18:1(11Z)) + Cytidine triphosphate => CDP-DG(16:1(9Z)/18:1(11Z)) + Pyrophosphate; catalyst: Phosphatidate cytidylyltransferase 2 (CDS2); EC 2.7.7.41
5. CDP-DG(16:1(9Z)/18:1(11Z)) + Glycerol 3-phosphate => Cytidine monophosphate + PGP(16:1(9Z)/18:1(11Z)); catalyst: CDP-diacylglycerol--glycerol-3-phosphate 3-phosphatidyltransferase, mitochondrial (PGS1); EC 2.7.8.5
6. Water + PGP(16:1(9Z)/18:1(11Z)) => PG(16:1(9Z)/18:1(11Z)) + Phosphate; catalyst: Phosphatidylglycerophosphatase and protein-tyrosine phosphatase 1 (PTPMT1)
7. PG(16:1(9Z)/18:1(11Z)) + CDP-DG(22:5(7Z,10Z,13Z,16Z,19Z)/22:5(7Z,10Z,13Z,16Z,19Z)) => Cytidine monophosphate + CL(16:1(9Z)/18:1(11Z)/22:5(7Z,10Z,13Z,16Z,19Z)/22:5(7Z,10Z,13Z,16Z,19Z)); catalyst: Cardiolipin synthase (CRLS1)

## Linked pathways
Glycolysis via Dihydroxyacetone phosphate

## References
PMID 16678169, PMID 21173190, PMID 22409430, PMID 18238778, PMID 16460752, PMID 24549054, PMID 7772607, PMID 14702039, PMID 17974005